176279.9 (emmamglass/PATHGENN): Methane metabolism
Organism: Staphylococcus epidermidis RP62A
9 reactions and 11 genes.
The model file names no subsystems; reactions are grouped by the subsystem or pathway that their identifiers have in BiGG, VMH, KEGG or MetaCyc, so a group may be only a fragment of its pathway.
Gene identifiers with a prefix, such as ser:SERP1719, appear to be sequence matches in KEGG and can belong to other species.

reaction | equation | compartment | EC | gene rule | PMID
rxn15964_c: 5,10-methylenetetrahydromethanopterin:glycine hydroxymethyltransferase | H4MPT + L-Serine ⇌ 5,10-Methylenetetrahydromethanopterin + H2O + Glycine | cytosol | 2.1.2.-, 2.1.2.1 | ser:SERP1719 | -
rxn03644_c: D-Arabino-Hex-3-Ulose-6-Phosphate Isomerase | D-arabino-6-Phospho-hex-3-ulose ⇌ D-fructose-6-phosphate | cytosol | 5.3.1.27 | ser:SERP0217 | -
rxn34257_c: Phosphofructokinase | ATP + D-fructose-6-phosphate ⇌ D-fructose-1,6-bisphosphate + ADP + H+ | cytosol | 2.7.1.11 | ser:SERP1262 | -
rxn31335_c: Fructose-Bisphosphate Aldolase, Putative | Glycerone-phosphate + Glyceraldehyde3-phosphate ⇌ D-fructose-1,6-bisphosphate | cytosol | 4.1.2.13 | ser:SERP1732 or ser:SERP2166 | -
rxn31218_c: Fructose-1,6-Bisphosphatase, Putative / D-Fructose-1,6-Bisphosphate 1-Phosphohydrolase, Putative / Fbpase, Putative | H2O + D-fructose-1,6-bisphosphate ⇌ Phosphate + D-fructose-6-phosphate | cytosol | 3.1.3.11 | ser:SERP2076 | -
rxn01160_c: Methylamine:L-glutamate N-methyltransferase | Methanamine + L-Glutamate ⇌ N-Methyl-L-glutamate + NH3 | cytosol | 2.1.1.21 | gah:GAH_01669 | -
rxn38970_c: RXN-2962 | S-(Hydroxymethyl)glutathione + NAD ⇌ NADH + H+ + S-Formylglutathione | cytosol | 1.-.-.-, 1.1.1.284 | ssp:SSP1623 | -
rxn38706_c: S-FORMYLGLUTATHIONE-HYDROLASE-RXN | S-Formylglutathione + H2O ⇌ GSH + Formate + H+ | cytosol | 3.1.2.12 | asan:AWM72_03025 or btra:F544_2000 | -
rxn16235_c: (2S)-Lactyl-2-Diphospho-5'-Guanosine:7,8-Didemethyl-8-Hydroxy-5-Deazariboflavin Lactylphosphotransferase | 7,8-didemethyl-8-hydroxy-5-deazariboflavin + lactyl-(2)-diphospho-(5')-guanosine → 10-[(2S,3S,4R)-5-{[(1S)-1-carboxylatoethyl phosphonato]oxy}-2,3,4-trihydroxypentyl]-8-hydroxy- 2,4-dioxo-2H,3H,4H,10H-pyrimido[4,5-b]quinolin-3-ide + H+ + GMP | cytosol | 2.7.8.28 | mfv:Mfer_0319 | -

Genes: ser:SERP1719, ser:SERP0217, gah:GAH_01669, asan:AWM72_03025, btra:F544_2000, ser:SERP1262, ser:SERP1732, ser:SERP2166, ser:SERP2076, ssp:SSP1623, mfv:Mfer_0319